One subsystem of output_orthofinder_from_HS (PaulineGHG/aucomana), a genome-scale metabolic model of an organism or community that the file does not name: 22 reactions and 8 genes.

- laurate + coenzyme A + ATP => lauroyl-CoA + diphosphate + AMP in the cytosol. long-chain-fatty-acid--CoA ligase, encoded by EC042_1970.
- an acetoacetyl-[acp] + NADPH + H+ => a (3R)-3-hydroxybutanoyl-[acp] + NADP+ in the cytosol. acetoacetyl-[acyl-carrier protein] reductase, encoded by EC042_3753 and EC042_1163.
- palmitate + coenzyme A + ATP => palmitoyl-CoA + diphosphate + AMP in the cytosol. long-chain-fatty-acid--CoA ligase, encoded by EC042_1970.
- a (2E)-but-2-enoyl-[acp] + NADH + H+ => a butanoyl-[acp] + NAD+ in the cytosol. crotonyl-[acp] reductase, encoded by EC042_1414.
- a butanoyl-[acp] + a malonyl-[acp] + H+ => a 3-oxohexanoyl-[acp] + CO2 + a soluble [acyl-carrier protein] in the cytosol. 3-oxo-hexanoyl-[acyl-carrier protein] synthase, encoded by (EC042_1161) or (EC042_3754 and EC042_3751) or (EC042_2564).
- a 3-oxohexanoyl-[acp] + NADPH + H+ => a (3R)-3-hydroxyhexanoyl-[acp] + NADP+ in the cytosol. 3-hydroxyhexanoyl-[acyl-carrier protein] reductase, encoded by EC042_3753 and EC042_1163.
- a (2E)-hex-2-enoyl-[acp] + NADH + H+ => a hexanoyl-[acp] + NAD+ in the cytosol. trans hex-2-enoyl-[acp]-reductase, encoded by EC042_1414.
- a hexanoyl-[acp] + a malonyl-[acp] + H+ => a 3-oxooctanoyl-[acp] + CO2 + a soluble [acyl-carrier protein] in the cytosol. 3-oxo-octanoyl-[acyl-carrier protein] synthase, encoded by (EC042_1161) or (EC042_3754 and EC042_3751) or (EC042_2564).
- a 3-oxooctanoyl-[acp] + H+ + NADPH => NADP+ + a (3R)-3-hydroxyoctanoyl-[acp] in the cytosol. 3-oxo-octanoyl-[acyl-carrier protein] reductase, encoded by EC042_3753 and EC042_1163.
- a (2E)-oct-2-enoyl-[acp] + NADH + H+ => an octanoyl-[acp] + NAD+ in the cytosol. trans oct-2-enoyl-[acp] reductase, encoded by EC042_1414.
- an octanoyl-[acp] + a malonyl-[acp] + H+ => a 3-oxodecanoyl-[acp] + CO2 + a soluble [acyl-carrier protein] in the cytosol. 3-oxo-decanoyl-[acyl-carrier protein] synthase, encoded by (EC042_3754 and EC042_3751) or (EC042_1161) or (EC042_2564).
- a 3-oxodecanoyl-[acp] + NADPH + H+ => a (3R)-3-hydroxydecanoyl-[acp] + NADP+ in the cytosol. 3-oxo-decanoyl-[acyl-carrier protein] reductase, encoded by EC042_3753 and EC042_1163.
- a (2E)-dec-2-enoyl-[acp] + NADH + H+ => a decanoyl-[acyl-carrier protein] + NAD+ in the cytosol. trans-Δ2-decenoyl-[acp]-reductase, encoded by EC042_1414.
- a decanoyl-[acyl-carrier protein] + a malonyl-[acp] + H+ => a 3-oxododecanoyl-[acp] + CO2 + a soluble [acyl-carrier protein] in the cytosol. 3-oxo-dodecanoyl-[acyl-carrier protein] synthase, encoded by (EC042_1161) or (EC042_3754 and EC042_3751) or (EC042_2564).
- a 3-oxododecanoyl-[acp] + NADPH + H+ => a (3R)-3-hydroxydodecanoyl-[acp] + NADP+ in the cytosol. 3-oxo-dodecanoyl-[acyl-carrier protein] reductase, encoded by EC042_3753 and EC042_1163.
- a (2E)-dodec-2-enoyl-[acp] + NADH + H+ => a dodecanoyl-[acp] + NAD+ in the cytosol. trans dodec-2-enoyl-[acp] reductase, encoded by EC042_1414.
- a dodecanoyl-[acp] + a malonyl-[acp] + H+ => a 3-oxotetradecanoyl-[acp] + CO2 + a soluble [acyl-carrier protein] in the cytosol. 3-oxoacyl-[acyl-carrier-protein] synthase 3, encoded by (EC042_1161) or (EC042_3754 and EC042_3751) or (EC042_2564).
- NADPH + H+ + a 3-oxotetradecanoyl-[acp] => a (3R)-3-hydroxytetradecanoyl-[acp] + NADP+ in the cytosol. 3-oxo-meristoyl-[acyl-carrier protein] reductase, encoded by EC042_3753 and EC042_1163.
- a (2E)-tetradec-2-enoyl-[acp] + NADH + H+ => a myristoyl-[acp] + NAD+ in the cytosol. trans tetradec-2-enoyl-[acp] reductase, encoded by EC042_1414.
- a myristoyl-[acp] + a malonyl-[acp] + H+ => a 3-oxohexadecanoyl-[acp] + CO2 + a soluble [acyl-carrier protein] in the cytosol. 3-oxo-palmitoyl-[acyl-carrier protein] synthase, encoded by (EC042_3754 and EC042_3751) or (EC042_1161) or (EC042_2564).
- NADPH + a 3-oxohexadecanoyl-[acp] + H+ => a (3R)-3-hydroxyhexadecanoyl-[acp] + NADP+ in the cytosol. 3-oxo-palmitoyl-[acyl-carrier protein] reductase, encoded by EC042_3753 and EC042_1163.
- a (2E)-hexadec-2-enoyl-[acp] + NADH + H+ => a palmitoyl-[acp] + NAD+ in the cytosol. trans hexadecenoyl-[acp] reductase, encoded by EC042_1414.

Genes: EC042_1970, EC042_3753, EC042_1163, EC042_1161, EC042_3754, EC042_3751, EC042_2564, EC042_1414

Subsystem: palmitate biosynthesis II (type II fatty acid synthase)